Inorganic Ion Transport and Metabolism in an organism or community that the file does not name
Subsystem of Methylacidiphylum fumariolicum Pic - GEMv1.0.2 (cristalzucsd/Methylacidiphilum_fumariolicum), a genome-scale metabolic model of an organism or community that the file does not name. It holds 18 reactions and 17 genes.
The model file names no subsystems; reactions are grouped by the subsystem or pathway that their identifiers have in BiGG, VMH, KEGG or MetaCyc, so a group may be only a fragment of its pathway.

1. Potassium ABC transporter (periplasm) (Kabcpp), EC 7.2.2.6
   ATP [cytosol] + K+ [periplasm] + H2O [cytosol] → ADP [cytosol] + K+ [cytosol] + H+ [cytosol] + phosphate [cytosol]
   Genes: KZZ20_RS05185

2. Magnesium (Mg+2) ABC transporter (ubtake, periplasm) (MG2uabcpp), EC 7.2.2.14
   ATP [cytosol] + Mg2+ [periplasm] + H2O [cytosol] → ADP [cytosol] + Mg2+ [cytosol] + H+ [cytosol] + phosphate [cytosol]
   Genes: KZZ20_RS03345

3. Sulfate transport in via proton symport (periplasm to cytoplasm) (SO4t2pp)
   sulfate [periplasm] → sulfate [cytosol]
   Genes: KZZ20_RS07015

4. Potassium transport in via proton symport (periplasm) (Kt2pp)
   K+ [periplasm] + H+ [periplasm] → K+ [cytosol] + H+ [cytosol]
   Genes: KZZ20_RS00745 Closed in the default model.

5. Zinc (Zn+2) transport out via proton antiport (periplasm) (ZN2t3pp)
   H+ [cytosol] + Zn2+ [periplasm] → H+ [periplasm] + Zn2+ [cytosol]
   Genes: KZZ20_RS09610 or KZZ20_RS09435 Closed in the default model.

6. Magnesium (Mg+2) transport in/out via proton antiport (periplasm) (MG2t3_2pp)
   Mg2+ [periplasm] + H+ [cytosol] → Mg2+ [cytosol] + H+ [periplasm]
   Genes: KZZ20_RS09610 or KZZ20_RS09435 Closed in the default model.

7. Sodium transport out via proton antiport (cytoplasm to periplasm) (NAt3pp)
   Na+ [periplasm] + H+ [cytosol] → Na+ [cytosol] + H+ [periplasm]
   Genes: KZZ20_RS09610 or KZZ20_RS09435 Closed in the default model.

8. Potassium transport out via proton antiport (periplasm) (Kt3pp)
   K+ [periplasm] + H+ [cytosol] → K+ [cytosol] + H+ [periplasm]
   Genes: KZZ20_RS09610 or KZZ20_RS09435 Closed in the default model.

9. Iron (Fe+2) transport out via proton antiport (periplasm) (FE2t3pp)
   Fe2+ [periplasm] + H+ [cytosol] → Fe2+ [cytosol] + H+ [periplasm]
   Genes: KZZ20_RS07335 and KZZ20_07465 Closed in the default model.

10. Zinc (Zn+2) transport via ABC system (periplasm) (ZNabcpp), EC 7.2.2.20
   ATP [cytosol] + H2O [cytosol] + Zn2+ [periplasm] → ADP [cytosol] + H+ [cytosol] + phosphate [cytosol] + Zn2+ [cytosol]
   Genes: KZZ20_RS03605 and KZZ20_RS03595

11. Iron (III) transport via ABC system (periplasm to cytoplasm) (FE3abcpp), EC 7.2.2.7
   ATP [cytosol] + Fe3+ [periplasm] + H2O [cytosol] → ADP [cytosol] + Fe3+ [cytosol] + H+ [cytosol] + phosphate [cytosol]
   Genes: KZZ20_RS04865

12. Presqualene-diphosphate synthase (PSPPS), EC 2.5.1.103
   2 (2E,6E)-farnesyl diphosphate → presqualene diphosphate + diphosphate  (cytosol)
   Genes: hpnC [KZZ20_RS06420]

13. Phosphate transport via ABC system (uptake, periplasm) (PIuabcpp), EC 7.3.2.1
   ATP [cytosol] + H2O [cytosol] + phosphate [periplasm] → ADP [cytosol] + 3 H+ [cytosol] + 2 phosphate [cytosol]
   Genes: KZZ20_RS01640 and KZZ20_RS01635 and KZZ20_RS01630 and KZZ20_RS01625

14. O2 transport via diffusion (periplasm) (O2tpp)
   dioxygen [periplasm] ⇌ dioxygen [cytosol]

15. Manganese Mn2 transport via ABC system periplasm (MNabc_1), EC 3.6.3.35
   ATP [cytosol] + H2O [cytosol] + Manganese [periplasm] → ADP [cytosol] + H+ [cytosol] + Manganese [cytosol] + phosphate [cytosol]
   Genes: KZZ20_RS03600 and KZZ20_RS03595

16. Cobalt II transport via ABC system periplasm I (Cobalt2abcppI)
   ATP [cytosol] + H2O [cytosol] + Cobalt [periplasm] → ADP [cytosol] + Cobalt [cytosol] + H+ [cytosol] + phosphate [cytosol]

17. Manganese transport in via permease (no H+) (MN2tpp)
   Manganese [periplasm] → Manganese [cytosol]

18. Chloride ion transport in via diffusion (periplasm) (CLtipp)
   Chloride [periplasm] → Chloride [cytosol]

Genes: KZZ20_RS05185, KZZ20_RS03345, KZZ20_RS07015, KZZ20_RS00745, KZZ20_RS09610, KZZ20_RS09435, KZZ20_RS07335, KZZ20_07465, KZZ20_RS03605, KZZ20_RS03595, KZZ20_RS04865, hpnC, KZZ20_RS01640, KZZ20_RS01635, KZZ20_RS01630, KZZ20_RS01625, KZZ20_RS03600